AGORA 1.03 Bacteroides pyogenes DSM20611: Starch and sucrose metabolism
Organism: Bacteroides pyogenes DSM20611
14 reactions and 13 genes.

- cellobiose + H2O -> 2 D-glucose in the cytosol. 1,4-beta-D-Glucan glucohydrolase (EC 3.2.1.21, 3.2.1.74), encoded by g.207059.CDS.3049 or g.207059.CDS.507.
- H2O + alpha-Methyl-D-glucoside <-> D-glucose + methanol in the cytosol. beta-glucosidase (methyl-alpha-D-glucoside), encoded by g.207059.CDS.3049.
- H2O + beta-Methylglucoside <-> D-glucose + methanol in the cytosol. beta-glucosidase, encoded by g.207059.CDS.3049.
- cellobiose + H2O <-> 2 beta D-glucose in the cytosol. 1,4-beta-D-Glucan glucohydrolase, reversible, encoded by g.207059.CDS.3049 or g.207059.CDS.2978 or g.207059.CDS.507.
- Glycogen + phosphate -> D-Glucose 1-phosphate in the cytosol. glycogen phosphorylase, encoded by g.207059.CDS.54.
- 3-Phospho-D-glyceroyl phosphate + D-Glucose 1-phosphate <-> 3-Phospho-D-glycerate + Alpha-D-Glucose 1,6-bisphosphate in the cytosol. 3 phospho D glyceroyl phosphate alpha D glucose 1 phosphate 6 phosphotransferase, encoded by g.207059.CDS.394 or g.207059.CDS.1435.
- Trehalose <-> Maltose in the cytosol. maltose trehalose isomerase (EC 5.4.99.16), encoded by g.207059.CDS.255 or g.207059.CDS.822.
- Maltose + maltotriose -> D-glucose + Maltotetraose in the cytosol. Amylomaltase (maltotriose) (EC 2.4.1.25), encoded by g.207059.CDS.1191.
- Maltose + Maltotetraose -> D-glucose + maltopentaose in the cytosol. Amylomaltase (maltotetraose) (EC 2.4.1.25), encoded by g.207059.CDS.1191.
- Maltose + maltopentaose -> D-glucose + Maltohexaose in the cytosol. Amylomaltase (maltopentaose) (EC 2.4.1.25), encoded by g.207059.CDS.1191.
- Maltose + Maltohexaose -> D-glucose + maltoheptaose in the cytosol. Amylomaltase (maltohexaose) (EC 2.4.1.25), encoded by g.207059.CDS.1191.
- H2O + Maltose -> 2 D-glucose in the cytosol. Alpha-Glucosidase (EC 3.2.1.20), encoded by g.207059.CDS.698 or g.207059.CDS.437.
- Acetyl-CoA + Maltose <-> Acetyl-maltose + CoA in the cytosol. maltose O-acetyltransferase (EC 2.3.1.79), encoded by g.207059.CDS.700.
- H2O + Trehalose -> 2 D-glucose in the cytosol. Alpha, Alpha-Trehalase (EC 3.2.1.28), encoded by g.207059.CDS.2260.